One subsystem of cleanWorkspace (franciscozorrilla/Chalmers-iGEM2018), a genome-scale metabolic model of an organism or community that the file does not name: 6 reactions.

1. HMR_4537, EC 1.14.16.4
   oxygen + tetrahydrobiopterin + tryptophan -> 4alpha-hydroxytetrahydrobiopterin + 5-hydroxy-L-tryptophan  (system)

2. HMR_4545, EC 4.1.1.28
   5-hydroxy-L-tryptophan -> CO2 + serotonin  (system)

3. HMR_4558, EC 1.4.3.4
   H2O + oxygen + serotonin -> 5-hydroxyindoleacetaldehyde + H2O2 + ammonium  (system)

4. HMR_4559, EC 1.2.1.3
   5-hydroxyindoleacetaldehyde + H2O + NAD+ -> 5-hydroxyindoleacetate + H+ + NADH  (system)

5. HMR_4560, EC 1.2.3.1
   5-hydroxyindoleacetaldehyde + H2O + oxygen -> 5-hydroxyindoleacetate + H2O2  (system)

6. HMR_4548, EC 1.14.14.1
   6-hydroxymelatonin + H+ <-> hydroxide + melatonin  (system)

Subsystem: Serotonin and melatonin biosynthesis